# Cardiolipin Biosynthesis CL(8:0/i-14:0/21:0/21:0) (SMP0386710)

Organism: Homo sapiens
Category: Metabolite Pathway / Metabolic

## Description
Cardiolipin (CL) is an important component of the inner mitochondrial membrane where it constitutes about 20% of the total lipid composition. It is essential for the optimal function of numerous enzymes that are involved in mitochondrial energy metabolism (Wikipedia). Cardiolipin biosynthesis occurs mainly in the mitochondria, but there also exists an alternative synthesis route for CDP-diacylglycerol that takes place in the endoplasmic reticulum. This second route may supplement this pathway. All membrane-localized enzymes are coloured dark green in the image. First, dihydroxyacetone phosphate (or glycerone phosphate) from glycolysis is used by the cytosolic enzyme glycerol-3-phosphate dehydrogenase [NAD(+)] to synthesize sn-glycerol 3-phosphate. Second, the mitochondrial outer membrane enzyme glycerol-3-phosphate acyltransferase esterifies an acyl-group to the sn-1 position of sn-glycerol 3-phosphate to form 1-acyl-sn-glycerol 3-phosphate (lysophosphatidic acid or LPA). Third, the enzyme 1-acyl-sn-glycerol-3-phosphate acyltransferase converts LPA into phosphatidic acid (PA or 1,2-diacyl-sn-glycerol 3-phosphate) by esterifying an acyl-group to the sn-2 position of the glycerol backbone. PA is then transferred to the inner mitochondrial membrane to continue cardiolipin synthesis. Fourth, magnesium-dependent phosphatidate cytidylyltransferase catalyzes the conversion of PA into CDP-diacylglycerol. Fifth, CDP-diacylglycerol--glycerol-3-phosphate 3-phosphatidyltransferase synthesizes phosphatidylglycerophosphate (PGP). Sixth, phosphatidylglycerophosphatase and protein-tyrosine phosphatase dephosphorylates PGP to form phosphatidylglycerol (PG). Last, cardiolipin synthase catalyzes the synthesis of cardiolipin by transferring a phosphatidyl group from a second CDP-diacylglycerol to PG. It requires a divalent metal cation cofactor.

## Reactions among these elements
1. Dihydroxyacetone phosphate + NADH => Glycerol 3-phosphate + NAD; enzyme: Glycerol-3-phosphate dehydrogenase [NAD(+)], cytoplasmic (GPD1)
2. Octanoyl-CoA + Glycerol 3-phosphate => Coenzyme A + LysoPA(8:0/0:0); enzyme: Glycerol-3-phosphate acyltransferase (GPAM)
3. LysoPA(8:0/0:0) + Isotetradecanoyl-CoA => Coenzyme A + PA(8:0/i-14:0); enzyme: 1-Acyl-sn-glycerol-3-phosphate acyltransferase epsilon

## Proteins
Glycerol-3-phosphate dehydrogenase [NAD(+)], cytoplasmic (GPD1, P21695); 1-Acyl-sn-glycerol-3-phosphate acyltransferase epsilon (AGPAT5, Q9NUQ2); Phosphatidate cytidylyltransferase 2 (CDS2, O95674); CDP-diacylglycerol--glycerol-3-phosphate 3-phosphatidyltransferase, mitochondrial (PGS1, Q32NB8); Phosphatidylglycerophosphatase and protein-tyrosine phosphatase 1 (PTPMT1, Q8WUK0); Cardiolipin synthase (CRLS1, Q9UJA2); Glycerol-3-phosphate acyltransferase

## Genes in the diagram
GPAM

## Metabolites
Coenzyme A; Cytidine monophosphate; Cytidine triphosphate; Dihydroxyacetone phosphate; Glycerol 3-phosphate; Hydrogen Ion; Isotetradecanoyl-CoA; LysoPA(8:0/0:0); NAD; NADH; Octanoyl-CoA; PA(8:0/i-14:0); PG(16:0/16:0); Phosphate; Pyrophosphate; Water

## References
PMID 16678169, PMID 21173190, PMID 22409430, PMID 16460752, PMID 24549054, PMID 7772607, PMID 14702039, PMID 17974005